Xylene degradation in Escherichia coli O8 (strain IAI1)
Subsystem of Path2Models BMID000000140518, a genome-scale metabolic model of Escherichia coli O8 (strain IAI1). It holds 7 reactions and 13 genes.
The model assigns no subsystems; reactions are grouped by the KEGG pathway of their KEGG reaction, so a group may be only a fragment of its pathway. Arrows are two-way because the pipeline did not curate directions.

1. R02601 (MNXR3976_i), EC 4.2.1.-, 4.2.1.80
   H2O + 2-Hydroxy-2,4-pentadienoate <=> 4-hydroxy-2-oxopentanoate  (intracellular)
   Genes: ECIAI1_0351 or MetaCyc_GJ84_352_MONOMER

2. 4-hydroxy-2-oxopentanoate pyruvate-lyase (acetaldehyde-forming) (MNXR2997_i), EC 4.1.3.39
   pyruvate + acetaldehyde <=> 4-hydroxy-2-oxopentanoate  (intracellular)
   Genes: ECIAI1_0353 or MetaCyc_GJ84_354_MONOMER

3. acetaldehyde:NAD+ oxidoreductase (CoA-acetylating) (MNXR353_i), EC 1.2.1.10
   H(+) + NADH(2-) + acetyl-CoA(4-) <=> CoA + acetaldehyde + NAD(+)  (intracellular)
   Genes: ECIAI1_0352 or ECIAI1_1259 or ECIAI1_2503 or MetaCyc_GJ84_1407_MONOMER or MetaCyc_GJ84_2533_MONOMER or MetaCyc_GJ84_353_MONOMER or MetaCyc_GJ84_1274_MONOMER

4. R05247 (MNXR15981_i), EC 1.13.11.-, 1.14.12.-
   H(+) + NADH(2-) + dioxygen + p-cumate <=> cis-5,6-dihydroxy-4-isopropylcyclohexa-1,3-dienecarboxylate + NAD(+)  (intracellular)
   Genes: ECIAI1_2592

5. R05297 (MNXR55808_i), EC 4.2.1.132, 4.2.1.80
   2-Hydroxy-cis-hex-2,4-dienoate + H2O <=> 4-hydroxy-2-oxohexanoate  (intracellular)
   Genes: ECIAI1_0351

6. R05298 (MNXR2998_i), EC 4.1.3.-, 4.1.3.39
   pyruvate + propanal <=> 4-hydroxy-2-oxohexanoate  (intracellular)
   Genes: ECIAI1_0353 or MetaCyc_GJ84_354_MONOMER

7. 2-Hydroxy-5-methyl-cis,cis-muconate 2-Oxo-5-methyl-cis-muconate isomerase (MNXR30526_i), EC 5.3.2.-
   2-Hydroxy-5-methyl-cis,cis-muconate <=> 5-methyl-2-oxo-3-hexene-1,6-dioate  (intracellular)
   Genes: ECIAI1_1464